AGORA2 Bifidobacterium breve DSM 20213: Inositol phosphate metabolism
Organism: Bifidobacterium breve DSM 20213
6 reactions and 3 genes.

- ATP + 1D-myo-inositol 1,3,4-trisphosphate(6-) → ADP + proton + 1D-myo-inositol 1,3,4,5-tetrakisphosphate(8-) in the cytosol. ATP:1D-Myo-Inositol-1, 3, 4-Trisphosphate 5-Phosphotransferase (EC 2.7.1.159), encoded by nahK [BBBR_RS08070].
- ATP + 1D-myo-inositol 1,3,4-trisphosphate(6-) → ADP + proton + myo-inositol 1,3,4,6-tetrakisphosphate(8-) in the cytosol. Inositol-1, 3, 4-Trisphosphate 6-Kinase (EC 2.7.1.134), encoded by nahK [BBBR_RS08070].
- Water + 1D-myo-inositol 1-phosphate(2-) → myo-inositol + hydrogenphosphate in the cytosol. Myo-Inositol 1-Phosphatase (EC 3.1.3.25), encoded by BBBR_RS07290.
- Water + 1D-myo-inositol 3-phosphate(2-) → myo-inositol + hydrogenphosphate in the cytosol. Myo-Inositol 3-Phosphatase (EC 3.1.3.25), encoded by BBBR_RS07290.
- Water + 1D-myo-inositol 4-phosphate(2-) → myo-inositol + hydrogenphosphate in the cytosol. Myo-Inositol 4-Phosphatase (EC 3.1.3.25), encoded by BBBR_RS07290.
- Water + myo-inositol hexakisphosphate(12-) ⇌ myo-inositol 1,3,4,5,6-pentakisphosphate(10-) + hydrogenphosphate in the cytosol. myo-Inositol-hexakisphosphate 6-phosphohydrolase, encoded by serB [BBBR_RS07345].